Glycerophospholipid metabolism in Sinorhizobium meliloti 1021
Subsystem of KBase model GCF_000006965.1, a genome-scale metabolic model of Sinorhizobium meliloti 1021. It holds 97 reactions and 21 genes.
The model file names no subsystems; reactions are grouped by the subsystem or pathway that their identifiers have in BiGG, VMH, KEGG or MetaCyc, so a group may be only a fragment of its pathway.

- H2O + 1-Acyl-sn-glycero-3-phosphoethanolamine hexadec-9-enoyl <=> H+ + Glycerophosphoethanolamine + hexadecenoate in the cytosol. Lysophospholipase L1 (2-acylglycerophosphoethanolamine, n-C16:1) (periplasm) (EC 3.1.1.5), encoded by SMc02818 or SMc04041.
- H2O + 2-Acyl-sn-glycero-3-phosphoethanolamine dodecanoyl <=> H+ + Glycerophosphoethanolamine + ddca in the cytosol. Lysophospholipase L2 (2-acylglycerophosphoethanolamine, n-C12:0) (EC 3.1.1.5), encoded by SMc02818 or SMc04041.
- H2O + L-2-Lysophosphatidylethanolamine <=> H+ + Glycerophosphoethanolamine + octadecenoate in the cytosol. Lysophospholipase L1 (2-acylglycerophosphoethanolamine, n-C18:1) (periplasm) (EC 3.1.1.5), encoded by SMc02818 or SMc04041.
- H2O + 2-Acyl-sn-glycero-3-phosphoethanolamine (n-C16:0) <=> H+ + Palmitate + Glycerophosphoethanolamine in the cytosol. Lysophospholipase L2 (2-acylglycerophosphoethanolamine, n-C16:0) (EC 3.1.1.5), encoded by SMc02818 or SMc04041.
- H2O + 1-hexadecanoyl-sn-glycerol 3-phosphate <=> 2 H+ + Glycerol-3-phosphate + Palmitate in the cytosol. Lysophospholipase L1 (2-acylglycerophosphotidate, n-C16:0) (periplasm) (EC 3.1.1.5), encoded by SMc02818 or SMc04041.
- H2O + 2-dodecanoyl-sn-glycerol 3-phosphate <=> 2 H+ + Glycerol-3-phosphate + ddca in the cytosol. Lysophospholipase L2 (2-acylglycerophosphotidate, n-C12:0) (EC 3.1.1.5), encoded by SMc02818 or SMc04041.
- H2O + 1-dodecanoyl-sn-glycerol 3-phosphate <=> H+ + Glycerol-3-phosphate + ddca in the cytosol. Lysophospholipase L1 (2-acylglycerophosphotidate, n-C12:0) (periplasm) (EC 3.1.1.5), encoded by SMc02818 or SMc04041.
- H2O + 2-octadec-11-enoyl-sn-glycerol 3-phosphate <=> 2 H+ + Glycerol-3-phosphate + octadecenoate in the cytosol. Lysophospholipase L2 (2-acylglycerophosphotidate, n-C18:1) (EC 3.1.1.5), encoded by SMc02818 or SMc04041.
- H2O + 1-octadec-11-enoyl-sn-glycerol 3-phosphate <=> 2 H+ + Glycerol-3-phosphate + octadecenoate in the cytosol. Lysophospholipase L1 (2-acylglycerophosphotidate, n-C18:1) (periplasm) (EC 3.1.1.5), encoded by SMc02818 or SMc04041.
- NADP + Glycerol-3-phosphate <=> NADPH + H+ + Glycerone-phosphate in the cytosol. sn-Glycerol-3-phosphate:NADP+ 2-oxidoreductase (EC 1.1.1.94), encoded by SMc03229. KEGG R00844.
- NAD + Glycerol-3-phosphate <=> NADH + H+ + Glycerone-phosphate in the cytosol. sn-Glycerol-3-phosphate:NAD+ 2-oxidoreductase (EC 1.1.1.8, 1.1.1.94), encoded by SMc03229. KEGG R00842.
- FAD + H+ + Glycerol-3-phosphate <=> Glycerone-phosphate + FADH2 in the cytosol. sn-Glycerol-3-phosphate:(acceptor) 2-oxidoreductase (EC 1.1.5.3, 1.1.99.5), encoded by SMc02520. KEGG R00848.
- H+ + Glycerol-3-phosphate + Octadecanoyl-ACP => ACP + 1-octadecanoyl-sn-glycerol 3-phosphate in the cytosol. glycerol-3-phosphate acyltransferase (C18:0) (EC 2.3.1.15), encoded by SMc01362 and SMc01784.
- H2O + 1-octadecanoyl-sn-glycerol 3-phosphate <=> H+ + Glycerol-3-phosphate + ocdca in the cytosol. Lysophospholipase L1 (2-acylglycerophosphotidate, n-C18:0) (periplasm) (EC 3.1.1.5), encoded by SMc02818 or SMc04041.
- Glycerol-3-phosphate + CDP-1,2-dihexadecanoylglycerol <=> CMP + Phosphatidylglycerophosphate dihexadecanoyl in the cytosol. Phosphatidylglycerol synthase (n-C16:0) (EC 2.7.8.5), encoded by SMc00601 and SMc02159.
- H2O + Phosphatidylglycerophosphate dihexadecanoyl => Phosphate + H+ + Phosphatidylglycerol dihexadecanoyl in the cytosol. phosphatidylglycerol phosphate phosphatase (n-C16:0) (EC 3.1.3.27), encoded by SMc04406.
- Glycerol-3-phosphate + CDP-1,2-dioctadec-11-enoylglycerol <=> CMP + Phosphatidylglycerophosphate dioctadec-11-enoyl in the cytosol. Phosphatidylglycerol synthase (n-C18:1) (EC 2.7.8.5), encoded by SMc00601 and SMc02159.
- H2O + Phosphatidylglycerophosphate dioctadec-11-enoyl => Phosphate + H+ + Phosphatidylglycerol dioctadec-11-enoyl in the cytosol. phosphatidylglycerol phosphate phosphatase (n-C18:1) (EC 3.1.3.27), encoded by SMc04406.
- H2O + 2-octadecanoyl-sn-glycerol 3-phosphate <=> 2 H+ + Glycerol-3-phosphate + ocdca in the cytosol. Lysophospholipase L2 (2-acylglycerophosphotidate, n-C18:0) (EC 3.1.1.5), encoded by SMc02818 or SMc04041.
- H2O + 2-hexadec-9-enoyl-sn-glycerol 3-phosphate <=> 2 H+ + Glycerol-3-phosphate + hexadecenoate in the cytosol. Lysophospholipase L2 (2-acylglycerophosphotidate, n-C16:1) (EC 3.1.1.5), encoded by SMc02818 or SMc04041.
- Glycerol-3-phosphate + Dodecanoyl-ACP => ACP + 1-dodecanoyl-sn-glycerol 3-phosphate in the cytosol. glycerol-3-phosphate acyltransferase (C12:0) (EC 2.3.1.15), encoded by SMc01362 and SMc01784.
- H+ + Dodecanoyl-ACP + 1-dodecanoyl-sn-glycerol 3-phosphate => ACP + 1,2-didodecanoyl-sn-glycerol 3-phosphate in the cytosol. 1-tetradecanoyl-sn-glycerol 3-phosphate O-acyltransferase (n-C12:0) (EC 2.3.1.51), encoded by SMc01116 and SMc00714 and SMc02158.
- CTP + 1,2-didodecanoyl-sn-glycerol 3-phosphate <=> PPi + H+ + CDP-1,2-didodecanoylglycerol in the cytosol. CDP-diacylglycerol synthetase (n-C12:0) (EC 2.7.7.41), encoded by SMc02157 and SMc02096.
- L-Serine + CDP-1,2-didodecanoylglycerol => CMP + 2 H+ + phosphatidylserine didodecanoyl in the cytosol. Phosphatidylserine syntase (n-C12:0) (EC 2.7.8.8), encoded by SMc00552.
- 2 H+ + phosphatidylserine didodecanoyl <=> CO2 + phosphatidylethanolamine didodecanoyl in the cytosol. Phosphatidylserine decarboxylase (n-C12:0) (EC 4.1.1.65), encoded by SMc00551.
- Glycerol-3-phosphate + CDP-1,2-didodecanoylglycerol <=> CMP + Phosphatidylglycerophosphate didodecanoyl in the cytosol. Phosphatidylglycerol synthase (n-C12:0) (EC 2.7.8.5), encoded by SMc00601 and SMc02159.
- H2O + Phosphatidylglycerophosphate didodecanoyl => Phosphate + H+ + Phosphatidylglycerol didodecanoyl in the cytosol. phosphatidylglycerol phosphate phosphatase (n-C14:0) (EC 3.1.3.27), encoded by SMc04406.
- Glycerol-3-phosphate + CDP-1,2-dioctadecanoylglycerol <=> CMP + Phosphatidylglycerophosphate dioctadecanoyl in the cytosol. Phosphatidylglycerol synthase (n-C18:0) (EC 2.7.8.5), encoded by SMc00601 and SMc02159.
- H2O + Phosphatidylglycerophosphate dioctadecanoyl => Phosphate + H+ + Phosphatidylglycerol dioctadecanoyl in the cytosol. phosphatidylglycerol phosphate phosphatase (n-C18:0) (EC 3.1.3.27), encoded by SMc04406.
- H2O + 2-hexadecanoyl-sn-glycerol 3-phosphate <=> 2 H+ + Glycerol-3-phosphate + Palmitate in the cytosol. Lysophospholipase L2 (2-acylglycerophosphotidate, n-C16:0) (EC 3.1.1.5), encoded by SMc02818 or SMc04041.
- Glycerol-3-phosphate + Myristoyl-ACP => ACP + 1-tetradecanoyl-sn-glycerol 3-phosphate in the cytosol. glycerol-3-phosphate acyltransferase (C14:0) (EC 2.3.1.15), encoded by SMc01362 and SMc01784.
- H+ + Myristoyl-ACP + 1-tetradecanoyl-sn-glycerol 3-phosphate => ACP + 1,2-ditetradecanoyl-sn-glycerol 3-phosphate in the cytosol. 1-tetradecanoyl-sn-glycerol 3-phosphate O-acyltransferase (n-C14:0) (EC 2.3.1.51), encoded by SMc01116 and SMc00714 and SMc02158.
- CTP + 1,2-ditetradecanoyl-sn-glycerol 3-phosphate <=> PPi + H+ + CDP-1,2-ditetradecanoylglycerol in the cytosol. CDP-diacylglycerol synthetase (n-C14:0) (EC 2.7.7.41), encoded by SMc02157 and SMc02096.
- L-Serine + CDP-1,2-ditetradecanoylglycerol => CMP + 2 H+ + phosphatidylserine ditetradecanoyl in the cytosol. Phosphatidylserine syntase (n-C14:0) (EC 2.7.8.8), encoded by SMc00552.
- 2 H+ + phosphatidylserine ditetradecanoyl <=> CO2 + phosphatidylethanolamine ditetradecanoyl in the cytosol. Phosphatidylserine decarboxylase (n-C14:0) (EC 4.1.1.65), encoded by SMc00551.
- Glycerol-3-phosphate + CDP-1,2-ditetradecanoylglycerol <=> CMP + Phosphatidylglycerophosphate ditetradecanoyl in the cytosol. Phosphatidylglycerol synthase (n-C14:0) (EC 2.7.8.5), encoded by SMc00601 and SMc02159.
- H2O + Phosphatidylglycerophosphate ditetradecanoyl => Phosphate + H+ + Phosphatidylglycerol ditetradecanoyl in the cytosol. phosphatidylglycerol phosphate phosphatase (n-C14:0) (EC 3.1.3.27), encoded by SMc04406.
- H2O + 1-tetradecanoyl-sn-glycerol 3-phosphate <=> H+ + Glycerol-3-phosphate + Myristic acid in the cytosol. Lysophospholipase L1 (2-acylglycerophosphotidate, n-C14:0) (periplasm) (EC 3.1.1.5), encoded by SMc02818 or SMc04041.
- 2 H+ + Glycerol-3-phosphate + Octadecenoyl-ACP => ACP + 1-octadec-11-enoyl-sn-glycerol 3-phosphate in the cytosol. glycerol-3-phosphate acyltransferase (C18:1) (EC 2.3.1.15), encoded by SMc01362 and SMc01784.
- H+ + Octadecenoyl-ACP + 1-octadec-11-enoyl-sn-glycerol 3-phosphate => ACP + 1,2-dioctadec-11-enoyl-sn-glycerol 3-phosphate in the cytosol. 1-octadec-7-enoyl-sn-glycerol 3-phosphate O-acyltransferase (n-C18:1) (EC 2.3.1.51), encoded by SMc01116 and SMc00714 and SMc02158.
- CTP + 1,2-dioctadec-11-enoyl-sn-glycerol 3-phosphate <=> PPi + H+ + CDP-1,2-dioctadec-11-enoylglycerol in the cytosol. CDP-diacylglycerol synthetase (n-C18:1) (EC 2.7.7.41), encoded by SMc02157 and SMc02096.
- L-Serine + CDP-1,2-dioctadec-11-enoylglycerol => CMP + 2 H+ + phosphatidylserine dioctadec-11-enoyl in the cytosol. Phosphatidylserine syntase (n-C18:1) (EC 2.7.8.8), encoded by SMc00552.
- 2 H+ + phosphatidylserine dioctadec-11-enoyl <=> CO2 + phosphatidylethanolamine dioctadec-11-enoyl in the cytosol. Phosphatidylserine decarboxylase (n-C18:1) (EC 4.1.1.65), encoded by SMc00551.
- Glycerol-3-phosphate + CDP-1,2-ditetradec-7-enoylglycerol <=> CMP + Phosphatidylglycerophosphate ditetradec-7-enoyl in the cytosol. Phosphatidylglycerol synthase (n-C14:1) (EC 2.7.8.5), encoded by SMc00601 and SMc02159.
- H2O + Phosphatidylglycerophosphate ditetradec-7-enoyl => Phosphate + H+ + Phosphatidylglycerol ditetradec-7-enoyl in the cytosol. phosphatidylglycerol phosphate phosphatase (n-C14:1) (EC 3.1.3.27), encoded by SMc04406.
- H2O + 2-tetradecanoyl-sn-glycerol 3-phosphate <=> 2 H+ + Glycerol-3-phosphate + Myristic acid in the cytosol. Lysophospholipase L2 (2-acylglycerophosphotidate, n-C14:0) (EC 3.1.1.5), encoded by SMc02818 or SMc04041.
- 2 H+ + Glycerol-3-phosphate + Tetradecenoyl-ACP => ACP + 1-tetradec-7-enoyl-sn-glycerol 3-phosphate in the cytosol. glycerol-3-phosphate acyltransferase (C14:1) (EC 2.3.1.15), encoded by SMc01362 and SMc01784.
- H2O + 1-tetradec-7-enoyl-sn-glycerol 3-phosphate => 2 H+ + Glycerol-3-phosphate + tetradecenoate in the cytosol. Lysophospholipase L1 (2-acylglycerophosphotidate, n-C14:1) (periplasm) (EC 3.1.1.5), encoded by SMc02818 or SMc04041.
- 2 H+ + Glycerol-3-phosphate + Hexadecenoyl-ACP => ACP + 1-hexadec-9-enoyl-sn-glycerol 3-phosphate in the cytosol. glycerol-3-phosphate acyltransferase (C16:1) (EC 2.3.1.15), encoded by SMc01362 and SMc01784.
- H+ + Hexadecenoyl-ACP + 1-hexadec-9-enoyl-sn-glycerol 3-phosphate => ACP + 1,2-dihexadec-9-enoyl-sn-glycerol 3-phosphate in the cytosol. 1-hexadec-7-enoyl-sn-glycerol 3-phosphate O-acyltransferase (n-C16:1) (EC 2.3.1.51), encoded by SMc01116 and SMc00714 and SMc02158.
- CTP + 1,2-dihexadec-9-enoyl-sn-glycerol 3-phosphate <=> PPi + H+ + CDP-1,2-dihexadec-9-enoylglycerol in the cytosol. CDP-diacylglycerol synthetase (n-C16:1) (EC 2.7.7.41), encoded by SMc02157 and SMc02096.
- L-Serine + CDP-1,2-dihexadec-9-enoylglycerol => CMP + 2 H+ + phosphatidylserine dihexadec-9-enoyl in the cytosol. Phosphatidylserine syntase (n-C16:1) (EC 2.7.8.8), encoded by SMc00552.
- 2 H+ + phosphatidylserine dihexadec-9-enoyl <=> CO2 + phosphatidylethanolamine dihexadec-9enoyl in the cytosol. Phosphatidylserine decarboxylase (n-C16:1) (EC 4.1.1.65), encoded by SMc00551.
- Glycerol-3-phosphate + CDP-1,2-dihexadec-9-enoylglycerol <=> CMP + Phosphatidylglycerophosphate dihexadec-9-enoyl in the cytosol. Phosphatidylglycerol synthase (n-C16:1) (EC 2.7.8.5), encoded by SMc00601 and SMc02159.
- H2O + Phosphatidylglycerophosphate dihexadec-9-enoyl => Phosphate + H+ + Phosphatidylglycerol dihexadec-9-enoyl in the cytosol. phosphatidylglycerol phosphate phosphatase (n-C16:1) (EC 3.1.3.27), encoded by SMc04406.
- H2O + 1-hexadec-9-enoyl-sn-glycerol 3-phosphate <=> 2 H+ + Glycerol-3-phosphate + hexadecenoate in the cytosol. Lysophospholipase L1 (2-acylglycerophosphotidate, n-C16:1) (periplasm) (EC 3.1.1.5), encoded by SMc02818 or SMc04041.
- 2 H+ + Glycerol-3-phosphate + Palmitoyl-ACP => ACP + 1-hexadecanoyl-sn-glycerol 3-phosphate in the cytosol. glycerol-3-phosphate acyltransferase (C16:0) (EC 2.3.1.15), encoded by SMc01362 and SMc01784.
- H+ + Palmitoyl-ACP + 1-hexadecanoyl-sn-glycerol 3-phosphate => ACP + 1,2-dihexadecanoyl-sn-glycerol 3-phosphate in the cytosol. 1-hexadecanoyl-sn-glycerol 3-phosphate O-acyltransferase (n-C16:0) (EC 2.3.1.51), encoded by SMc01116 and SMc00714 and SMc02158.
- CTP + 1,2-dihexadecanoyl-sn-glycerol 3-phosphate <=> PPi + H+ + CDP-1,2-dihexadecanoylglycerol in the cytosol. CDP-diacylglycerol synthetase (n-C16:0) (EC 2.7.7.41), encoded by SMc02157 and SMc02096.
- L-Serine + CDP-1,2-dihexadecanoylglycerol => CMP + 2 H+ + phosphatidylserine dihexadecanoyl in the cytosol. Phosphatidylserine syntase (n-C16:0) (EC 2.7.8.8), encoded by SMc00552.
- 2 H+ + phosphatidylserine dihexadecanoyl <=> CO2 + phosphatidylethanolamine dihexadecanoyl in the cytosol. Phosphatidylserine decarboxylase (n-C16:0) (EC 4.1.1.65), encoded by SMc00551.
- H2O + 1-Acyl-sn-glycero-3-phosphoglycerol hexadec-9-enoyl <=> H+ + Glycerophosphoglycerol + hexadecenoate in the cytosol. Lysophospholipase L1 (2-acylglycerophosphoglycerol, n-C16:1) (periplasm) (EC 3.1.1.5), encoded by SMc02818 or SMc04041.
- H2O + Glycerophosphoglycerol => H+ + Glycerol-3-phosphate + Glycerol in the cytosol. Glycerophosphodiester phosphodiesterase (Glycerophosphoglycerol) (EC 3.1.4.46), encoded by SMc03129 and SMc00578 and SMc00620 and SMc02646 and SMc02104.
- H2O + 2-Acyl-sn-glycero-3-phosphoglycerol dodecanoyl <=> H+ + ddca + Glycerophosphoglycerol in the cytosol. Lysophospholipase L2 (2-acylglycerophosphoglycerol, n-C12:0) (EC 3.1.1.5), encoded by SMc02818 or SMc04041.
- H2O + 1-Acyl-sn-glycero-3-phosphoethanolamine dodecanoyl <=> H+ + Glycerophosphoethanolamine + ddca in the cytosol. Lysophospholipase L1 (2-acylglycerophosphoethanolamine, n-C12:0) (periplasm) (EC 3.1.1.5), encoded by SMc02818 or SMc04041.
- H2O + 2-Acyl-sn-glycero-3-phosphoethanolamine octadec-11-enoyl <=> H+ + Glycerophosphoethanolamine + octadecenoate in the cytosol. Lysophospholipase L2 (2-acylglycerophosphoethanolamine, n-C18:1) (EC 3.1.1.5), encoded by SMc02818 or SMc04041.
- H2O + 2-Acyl-sn-glycero-3-phosphoethanolamine tetradecanoyl <=> H+ + Glycerophosphoethanolamine + Myristic acid in the cytosol. Lysophospholipase L2 (2-acylglycerophosphoethanolamine, n-C14:0) (EC 3.1.1.5), encoded by SMc02818 or SMc04041.
- H2O + 2-Acyl-sn-glycero-3-phosphoethanolamine (n-C18:0) <=> H+ + Glycerophosphoethanolamine + ocdca in the cytosol. Lysophospholipase L2 (2-acylglycerophosphoethanolamine, n-C18:0) (EC 3.1.1.5), encoded by SMc02818 or SMc04041.
- H2O + 1-Acyl-sn-glycero-3-phosphoethanolamine tetradecanoyl <=> H+ + Glycerophosphoethanolamine + Myristic acid in the cytosol. Lysophospholipase L1 (2-acylglycerophosphoethanolamine, n-C14:0) (periplasm) (EC 3.1.1.5), encoded by SMc02818 or SMc04041.
- H2O + Glycerophosphoethanolamine => H+ + Glycerol-3-phosphate + Aminoethanol in the cytosol. sn-Glycero-3-phosphoethanolamine glycerophosphohydrolase (EC 3.1.4.2, 3.1.4.46), encoded by SMc03129 and SMc00578 and SMc00620 and SMc02646 and SMc02104. KEGG R01470.
- H2O + 1-Acyl-sn-glycero-3-phosphoethanolamine hexadecanoyl <=> H+ + Palmitate + Glycerophosphoethanolamine in the cytosol. Lysophospholipase L1 (2-acylglycerophosphoethanolamine, n-C16:0) (periplasm) (EC 3.1.1.5), encoded by SMc02818 or SMc04041.
- H2O + 1-Acyl-sn-glycero-3-phosphoglycerol hexadecanoyl <=> H+ + Palmitate + Glycerophosphoglycerol in the cytosol. Lysophospholipase L1 (2-acylglycerophosphoglycerol, n-C16:0) (periplasm) (EC 3.1.1.5), encoded by SMc02818 or SMc04041.
- H2O + 2-Acyl-sn-glycero-3-phosphoglycerol hexadecanoyl <=> H+ + Palmitate + Glycerophosphoglycerol in the cytosol. Lysophospholipase L2 (2-acylglycerophosphoglycerol, n-C16:0) (EC 3.1.1.5), encoded by SMc02818 or SMc04041.
- H2O + 1-Acyl-sn-glycero-3-phosphoglycerol octadecanoyl <=> H+ + ocdca + Glycerophosphoglycerol in the cytosol. Lysophospholipase L1 (2-acylglycerophosphoglycerol, n-C18:0) (periplasm) (EC 3.1.1.5), encoded by SMc02818 or SMc04041.
- H2O + 2-Acyl-sn-glycero-3-phosphoglycerol octadecanoyl <=> H+ + ocdca + Glycerophosphoglycerol in the cytosol. Lysophospholipase L2 (2-acylglycerophosphoglycerol, n-C18:0) (EC 3.1.1.5), encoded by SMc02818 or SMc04041.
- H2O + 1-Acyl-sn-glycero-3-phosphoglycerol tetradec-7-enoyl <=> H+ + Glycerophosphoglycerol + tetradecenoate in the cytosol. Lysophospholipase L1 (2-acylglycerophosphoglycerol, n-C14:1) (periplasm) (EC 3.1.1.5), encoded by SMc02818 or SMc04041.
- H2O + 2-Acyl-sn-glycero-3-phosphoglycerol tetradecanoyl <=> H+ + Glycerophosphoglycerol + Myristic acid in the cytosol. Lysophospholipase L2 (2-acylglycerophosphoglycerol, n-C14:0) (EC 3.1.1.5), encoded by SMc02818 or SMc04041.
- H2O + 2-Acyl-sn-glycero-3-phosphoglycerol octadec-11-enoyl <=> H+ + Glycerophosphoglycerol + octadecenoate in the cytosol. Lysophospholipase L2 (2-acylglycerophosphoglycerol, n-C18:1) (EC 3.1.1.5), encoded by SMc02818 or SMc04041.
- H2O + 1-Acyl-sn-glycero-3-phosphoglycerol dodecanoyl <=> H+ + ddca + Glycerophosphoglycerol in the cytosol. Lysophospholipase L1 (2-acylglycerophosphoglycerol, n-C12:0) (periplasm) (EC 3.1.1.5), encoded by SMc02818 or SMc04041.
- H2O + 1-Acyl-sn-glycero-3-phosphoglycerol tetradecanoyl <=> H+ + Glycerophosphoglycerol + Myristic acid in the cytosol. Lysophospholipase L1 (2-acylglycerophosphoglycerol, n-C14:0) (periplasm) (EC 3.1.1.5), encoded by SMc02818 or SMc04041.
- H2O + 1-Acyl-sn-glycero-3-phosphoglycerol octadec-11-enoyl <=> H+ + Glycerophosphoglycerol + octadecenoate in the cytosol. Lysophospholipase L1 (2-acylglycerophosphoglycerol, n-C18:1) (periplasm) (EC 3.1.1.5), encoded by SMc02818 or SMc04041.
- H2O + 2-Acyl-sn-glycero-3-phosphoglycerol hexadec-9-enoyl <=> H+ + Glycerophosphoglycerol + hexadecenoate in the cytosol. Lysophospholipase L2 (2-acylglycerophosphoglycerol, n-C16:1) (EC 3.1.1.5), encoded by SMc02818 or SMc04041.
- H2O + 2-Acyl-sn-glycero-3-phosphoethanolamine hexadec-9-enoyl <=> H+ + Glycerophosphoethanolamine + hexadecenoate in the cytosol. Lysophospholipase L2 (2-acylglycerophosphoethanolamine, n-C16:1) (EC 3.1.1.5), encoded by SMc02818 or SMc04041.
- H2O + 1-Acyl-sn-glycero-3-phosphoethanolamine tetradec-7-enoyl <=> H+ + Glycerophosphoethanolamine + tetradecenoate in the cytosol. Lysophospholipase L1 (2-acylglycerophosphoethanolamine, n-C14:1) (periplasm) (EC 3.1.1.5), encoded by SMc02818 or SMc04041.
- H+ + Tetradecenoyl-ACP + 1-tetradec-7-enoyl-sn-glycerol 3-phosphate => ACP + 1,2-ditetradec-7-enoyl-sn-glycerol 3-phosphate in the cytosol. 1-tetradec-7-enoyl-sn-glycerol 3-phosphate O-acyltransferase (n-C14:1) (EC 2.3.1.51), encoded by SMc01116 and SMc00714 and SMc02158.
- CTP + 1,2-ditetradec-7-enoyl-sn-glycerol 3-phosphate <=> PPi + H+ + CDP-1,2-ditetradec-7-enoylglycerol in the cytosol. CDP-diacylglycerol synthetase (n-C14:1) (EC 2.7.7.41), encoded by SMc02157 and SMc02096.
- L-Serine + CDP-1,2-ditetradec-7-enoylglycerol => CMP + 2 H+ + phosphatidylserine ditetradec-7-enoyl in the cytosol. Phosphatidylserine syntase (n-C14:1) (EC 2.7.8.8), encoded by SMc00552.
- 2 H+ + phosphatidylserine ditetradec-7-enoyl <=> CO2 + phosphatidylethanolamine ditetradec-7-enoyl in the cytosol. Phosphatidylserine decarboxylase (n-C14:1) (EC 4.1.1.65), encoded by SMc00551.
- 2 H+ + Octadecanoyl-ACP + 1-octadecanoyl-sn-glycerol 3-phosphate => ACP + 1,2-dioctadecanoyl-sn-glycerol 3-phosphate in the cytosol. 1-octadecanoyl-sn-glycerol 3-phosphate O-acyltransferase (n-C18:0) (EC 2.3.1.51), encoded by SMc01116 and SMc00714 and SMc02158.
- CTP + 1,2-dioctadecanoyl-sn-glycerol 3-phosphate <=> PPi + H+ + CDP-1,2-dioctadecanoylglycerol in the cytosol. CDP-diacylglycerol synthetase (n-C18:0) (EC 2.7.7.41), encoded by SMc02157 and SMc02096.
- L-Serine + CDP-1,2-dioctadecanoylglycerol => CMP + 2 H+ + phosphatidylserine dioctadecanoyl in the cytosol. Phosphatidylserine syntase (n-C18:0) (EC 2.7.8.8), encoded by SMc00552.
- 2 H+ + phosphatidylserine dioctadecanoyl <=> CO2 + phosphatidylethanolamine dioctadecanoyl in the cytosol. Phosphatidylserine decarboxylase (n-C18:0) (EC 4.1.1.65), encoded by SMc00551.
- H2O + Glycerophosphocholine => H+ + Glycerol-3-phosphate + Choline in the cytosol. sn-Glycero-3-phosphocholine glycerophosphohydrolase (EC 3.1.4.2, 3.1.4.46), encoded by SMc03129 and SMc00578 and SMc00620 and SMc02646 and SMc02104. KEGG R01030.
- H2O + 2-Acyl-sn-glycero-3-phosphoglycerol tetradec-7-enoyl => H+ + Glycerophosphoglycerol + tetradecenoate in the cytosol. Lysophospholipase L2 (2-acylglycerophosphoglycerol, n-C14:1) (EC 3.1.1.5), encoded by SMc02818 or SMc04041.
- H2O + 2-Acyl-sn-glycero-3-phosphoethanolamine tetradec-7-enoyl => H+ + Glycerophosphoethanolamine + tetradecenoate in the cytosol. Lysophospholipase L2 (2-acylglycerophosphoethanolamine, n-C14:1) (EC 3.1.1.5), encoded by SMc02818 or SMc04041.
- H2O + H+ + L-2-Lysophosphatidylethanolamine => Glycerophosphoethanolamine + ocdca in the cytosol. Lysophospholipase L1 (2-acylglycerophosphoethanolamine, n-C18:0) (periplasm) (EC 3.1.1.5), encoded by SMc02818 or SMc04041.
- H2O + 2-tetradec-7-enoyl-sn-glycerol 3-phosphate => 2 H+ + Glycerol-3-phosphate + tetradecenoate in the cytosol. Lysophospholipase L2 (2-acylglycerophosphotidate, n-C14:1) (EC 3.1.1.5), encoded by SMc02818 or SMc04041.

Genes: SMc02818, SMc04041, SMc01116, SMc00714, SMc02158, SMc02157, SMc02096, SMc00552, SMc03129, SMc00578, SMc00620, SMc02646, SMc02104, SMc00551, SMc04406, SMc03229, SMc01362, SMc01784, SMc00601, SMc02159, SMc02520